Pathway: Ubiquinone and other terpenoid-quinone biosynthesis - Bradyrhizobium sp. ORS 278
KEGG pathway bra00130
Organism: Bradyrhizobium sp. ORS 278 (Prokaryotes > Bacteria > Alphaproteobacteria > Bradyrhizobium)
Genes are placed on KEGG's reference pathway by orthology. The organism may not use every step.
Class: Metabolism > Metabolism of cofactors and vitamins

Ubiquinone biosynthesis, prokaryotes, chorismate (+ polyprenyl-PP) => ubiquinol (module M00117, partly present):
Step 1: Chorismate <=> 4-Hydroxybenzoate. Reaction R01302. No gene is listed for this step.
Step 2: 4-Hydroxybenzoate + all-trans-Polyprenyl diphosphate => 4-Hydroxy-3-polyprenylbenzoate. all-trans-Polyprenyl diphosphate + 4-Hydroxybenzoate <=> 4-Hydroxy-3-polyprenylbenzoate + Diphosphate (R05000, EC 2.5.1.39). Catalysed by 4-hydroxybenzoate polyprenyltransferase: ubiA (BRADO6102).
Step 3: 4-Hydroxy-3-polyprenylbenzoate => 2-Polyprenylphenol. Reaction R04985. No gene is listed for this step.
Step 4: 2-Polyprenylphenol => 2-Polyprenyl-6-hydroxyphenol. Reaction R08768. No gene is listed for this step.
Step 5: 2-Polyprenyl-6-hydroxyphenol => 2-Polyprenyl-6-methoxyphenol. 2-Polyprenyl-6-hydroxyphenol + S-Adenosyl-L-methionine <=> 2-Polyprenyl-6-methoxyphenol + S-Adenosyl-L-homocysteine (R08769, EC 2.1.1.222). Catalysed by 2-polyprenyl-6-hydroxyphenyl methylase / 3-demethylubiquinone-9 3-methyltransferase: ubiG (BRADO0576), ubiG (BRADO6627).
Step 6: 2-Polyprenyl-6-methoxyphenol => 2-Methoxy-6-all-trans-polyprenyl-1,4-benzoquinol. 2-Polyprenyl-6-methoxyphenol + Oxygen <=> 2-Methoxy-6-all-trans-polyprenyl-1,4-benzoquinol + H2O (R12658, EC 1.14.13.-). Catalysed by 2-octaprenyl-6-methoxyphenol hydroxylase: BRADO0311, putative FAD-dependent monoxygenase (BRADO3780).
Step 7: 2-Methoxy-6-all-trans-polyprenyl-1,4-benzoquinol => 5-Methoxy-2-methyl-3-(all-trans-polyprenyl)benzene-1,4-diol. S-Adenosyl-L-methionine + 2-Methoxy-6-all-trans-polyprenyl-1,4-benzoquinol <=> S-Adenosyl-L-homocysteine + 5-Methoxy-2-methyl-3-(all-trans-polyprenyl)benzene-1,4-diol (R09737, EC 2.1.1.201). Catalysed by demethylmenaquinone methyltransferase / 2-methoxy-6-polyprenyl-1,4-benzoquinol methylase: ubiE (BRADO0075).
Step 8: 5-Methoxy-2-methyl-3-(all-trans-polyprenyl)benzene-1,4-diol => 3-Demethylubiquinol. Reaction R12067. No gene is listed for this step.
Step 9: 3-Demethylubiquinol => Ubiquinol. S-Adenosyl-L-methionine + 3-Demethylubiquinol <=> S-Adenosyl-L-homocysteine + Ubiquinol (R12657, EC 2.1.1.64). Catalysed by 2-polyprenyl-6-hydroxyphenyl methylase / 3-demethylubiquinone-9 3-methyltransferase: ubiG.

Further reactions:
Demethylmenaquinol => Menaquinol. Demethylmenaquinol + S-Adenosyl-L-methionine <=> Menaquinol + S-Adenosyl-L-homocysteine (R09736, EC 2.1.1.163). Catalysed by demethylmenaquinone methyltransferase / 2-methoxy-6-polyprenyl-1,4-benzoquinol methylase: ubiE.
Phylloquinone => Phylloquinol. Phylloquinone + NADH + H+ <=> Phylloquinol + NAD+ (R03816, EC 1.6.5.2). Catalysed by NAD(P)H dehydrogenase (quinone): BRADO5589; NAD(P)H dehydrogenase (quinone): wrbA (BRADO6142); NAD(P)H dehydrogenase (quinone): BRADO6175.
Menaquinone => Menaquinol. Menaquinone + H+ + NADH <=> Menaquinol + NAD+ (R02964, EC 1.6.5.2). Catalysed by NAD(P)H dehydrogenase (quinone): BRADO5589; NAD(P)H dehydrogenase (quinone): wrbA; NAD(P)H dehydrogenase (quinone): BRADO6175.
3-(4-Hydroxyphenyl)pyruvate => Homogentisate. 3-(4-Hydroxyphenyl)pyruvate + Oxygen <=> Homogentisate + CO2 (R02521, EC 1.13.11.27). Catalysed by 4-hydroxyphenylpyruvate dioxygenase: hpd (BRADO6961).
4-Hydroxybenzoyl-CoA => 4-Hydroxybenzoate. 4-Hydroxybenzoyl-CoA + H2O <=> 4-Hydroxybenzoate + CoA (R01301, EC 3.1.2.23). Catalysed by 4-hydroxybenzoyl-CoA thioesterase: BRADO0965.
2-Polyprenyl-6-methoxyphenol + Oxygen <=> 2-Polyprenyl-6-methoxy-1,4-benzoquinone + H2O (R08773, EC 1.14.13.-). Catalysed by 2-octaprenyl-6-methoxyphenol hydroxylase: BRADO0311, putative FAD-dependent monoxygenase.
2-Polyprenyl-6-methoxy-1,4-benzoquinone + S-Adenosyl-L-methionine <=> 2-Polyprenyl-3-methyl-6-methoxy-1,4-benzoquinone + S-Adenosyl-L-homocysteine (R08774). Catalysed by demethylmenaquinone methyltransferase / 2-methoxy-6-polyprenyl-1,4-benzoquinol methylase: ubiE.
